Pathway: Arginine biosynthesis - Escherichia coli O26:H11 11368 (EHEC)
KEGG pathway eoj00220
Organism: Escherichia coli O26:H11 11368 (EHEC) (Prokaryotes > Bacteria > Enterobacteria > Escherichia)
Genes are placed on KEGG's reference pathway by orthology. The organism may not use every step.
Class: Metabolism > Amino acid metabolism

Ornithine biosynthesis, glutamate => ornithine (module M00028, complete in this genome):
Step 1: L-Glutamate => N-Acetyl-L-glutamate. Acetyl-CoA + L-Glutamate <=> CoA + N-Acetyl-L-glutamate (R00259, EC 2.3.1.1). Catalysed by amino-acid N-acetyltransferase: argA (ECO26_3890).
Step 2: N-Acetyl-L-glutamate => N-Acetyl-L-glutamate 5-phosphate. ATP + N-Acetyl-L-glutamate <=> ADP + N-Acetyl-L-glutamate 5-phosphate (R02649, EC 2.7.2.8). Catalysed by acetylglutamate kinase: argB (ECO26_5076).
Step 3: N-Acetyl-L-glutamate 5-phosphate => N-Acetyl-L-glutamate 5-semialdehyde. N-Acetyl-L-glutamate 5-semialdehyde + Orthophosphate + NADP+ <=> N-Acetyl-L-glutamate 5-phosphate + NADPH + H+ (R03443, EC 1.2.1.38). Catalysed by N-acetyl-gamma-glutamyl-phosphate reductase: argC (ECO26_5075).
Step 4: N-Acetyl-L-glutamate 5-semialdehyde => N-Acetylornithine. N-Acetylornithine + 2-Oxoglutarate <=> N-Acetyl-L-glutamate 5-semialdehyde + L-Glutamate (R02283, EC 2.6.1.11). Catalysed by acetylornithine/N-succinyldiaminopimelate aminotransferase: argD (ECO26_4448).
Step 5: N-Acetylornithine => L-Ornithine. N-Acetylornithine + H2O <=> Acetate + L-Ornithine (R00669, EC 3.5.1.16). Catalysed by acetylornithine deacetylase: argE (ECO26_5074).

Arginine biosynthesis, ornithine => arginine (module M00844, complete in this genome):
Step 1: Carbamoyl phosphate + L-Ornithine => L-Citrulline. Carbamoyl phosphate + L-Ornithine <=> Orthophosphate + L-Citrulline (R01398, EC 2.1.3.3). Catalysed by ornithine carbamoyltransferase: argI (ECO26_5423).
Step 2: L-Citrulline + L-Aspartate => N-(L-Arginino)succinate. ATP + L-Citrulline + L-Aspartate <=> AMP + Diphosphate + N-(L-Arginino)succinate (R01954, EC 6.3.4.5). Catalysed by argininosuccinate synthase: argG (ECO26_4277).
Step 3: N-(L-Arginino)succinate => L-Arginine + Fumarate. N-(L-Arginino)succinate <=> Fumarate + L-Arginine (R01086, EC 4.3.2.1). Catalysed by argininosuccinate lyase: argH (ECO26_5077).

Ornithine-ammonia cycle (module M00978, partly present):
Step 1: Ammonia => L-Glutamine. ATP + L-Glutamate + Ammonia <=> ADP + Orthophosphate + L-Glutamine (R00253, EC 6.3.1.2). Catalysed by glutamine synthetase: glnA (ECO26_4720).
Step 2: L-Glutamine => Carbamoyl phosphate. 2 ATP + L-Glutamine + HCO3- + H2O <=> 2 ADP + Orthophosphate + L-Glutamate + Carbamoyl phosphate (R00575, EC 6.3.5.5). Catalysed by carbamoyl-phosphate synthase large subunit: carB (ECO26_0033); carbamoyl-phosphate synthase small subunit: carA (ECO26_0032).
Step 3: Carbamoyl phosphate => L-Citrulline. Reaction R01398 (argI), as in step 1 of module M00844.
Step 4: L-Citrulline => N-(L-Arginino)succinate. Reaction R01954 (argG), as in step 2 of module M00844.
Step 5: N-(L-Arginino)succinate => L-Arginine. Reaction R01086 (argH), as in step 3 of module M00844.
Step 6: L-Arginine => CO2 + Ammonia. Reaction R13308. No gene is listed for this step.

Further reactions:
N-Acetyl-L-citrulline => L-Citrulline. N-Acetyl-L-citrulline + H2O <=> Acetate + L-Citrulline (R09107, EC 3.5.1.16). Catalysed by acetylornithine deacetylase: argE.
Ammonia <=> Carbamoyl phosphate. ATP + Ammonia + HCO3- <=> ADP + Carbamoyl phosphate + H2O (R00150, EC 2.7.2.2). Catalysed by carbamate kinase: yahI (ECO26_0357), ybcF (ECO26_0554), yqeA (ECO26_3963).
L-Glutamate <=> Ammonia. L-Glutamate + NADP+ + H2O <=> 2-Oxoglutarate + Ammonia + NADPH + H+ (R00248, EC 1.4.1.4). Catalysed by glutamate dehydrogenase (NADP+): gdhA (ECO26_2536).
L-Glutamine => Ammonia. L-Glutamine + H2O <=> L-Glutamate + Ammonia (R00256, EC 3.5.1.2, 6.3.5.5). Catalysed by glutaminase: ybaS (ECO26_0520), yneH (ECO26_2125); carbamoyl-phosphate synthase large subunit: carB; carbamoyl-phosphate synthase small subunit: carA.
Urea => Ammonia + HCO3-. Urea + 2 H2O <=> HCO3- + 2 Ammonia (R13420, EC 3.5.1.5). Catalysed by urease subunit alpha: ECO26_1282; urease subunit beta: ECO26_1281; urease subunit gamma: ECO26_1280.
2-Oxoglutarate => L-Glutamate. L-Alanine + 2-Oxoglutarate <=> Pyruvate + L-Glutamate (R00258, EC 2.6.1.2). Catalysed by alanine-synthesizing transaminase: yfbQ (ECO26_3278).
2-Oxoglutarate => L-Glutamate. L-Aspartate + 2-Oxoglutarate <=> Oxaloacetate + L-Glutamate (R00355, EC 2.6.1.1). Catalysed by aspartate aminotransferase: aspC (ECO26_1055).

Modules complete in this genome:
Ornithine biosynthesis, glutamate => ornithine (M00028)
Arginine biosynthesis, ornithine => arginine (M00844)
